beta-Alanine metabolism in Staphylococcus aureus
Subsystem of 1280.0 (lanl/friendlyNets), a genome-scale metabolic model of Staphylococcus aureus. It holds 3 reactions and 4 genes.
The model file names no subsystems; reactions are grouped by the subsystem or pathway that their identifiers have in BiGG, VMH, KEGG or MetaCyc, so a group may be only a fragment of its pathway.

1. L-aspartate 1-carboxy-lyase (beta-alanine-forming), EC 4.1.1.11, 4.1.1.15
   L-Aspartate + H+ -> beta-Alanine + CO2  (cytosol)
   Genes: WP_000621532.1

2. 3-aminopropanal:NAD+ oxidoreductase, EC 1.2.1.-, 1.2.1.19, 1.2.1.3
   NADH + 2 H+ + beta-Alanine <-> 3-Aminopropanal + H2O + NAD  (cytosol)
   Genes: WP_001206093.1 or WP_001021214.1

3. (R)-Pantoate:beta-alanine ligase (AMP-forming), EC 6.3.2.1
   ATP + beta-Alanine + Pantoate -> PPi + AMP + 2 H+ + PAN  (cytosol)
   Genes: WP_000163734.1

Genes: WP_000621532.1, WP_001206093.1, WP_001021214.1, WP_000163734.1